Skeletal Muscle ['T1(81461)'] (ACabbia/tissueModels-distance): Nucleotide Salvage Pathway
Organism: an organism or community that the file does not name
47 reactions and 73 genes.
The model file names no subsystems; reactions are grouped by the subsystem or pathway that their identifiers have in BiGG, VMH, KEGG or MetaCyc, so a group may be only a fragment of its pathway.

- ATP(4-) -> 3',5'-cyclic AMP(1-) + diphosphate(3-) in the cytoplasm. adenylate cyclase (EC 4.6.1.1), encoded by HGNC:21285 or HGNC:232 or HGNC:233 or HGNC:234 or HGNC:235 or HGNC:236 or HGNC:237 or HGNC:238 or HGNC:239 or HGNC:240.
- 3',5'-cyclic AMP(1-) + water -> AMP(2-) + proton in the cytoplasm. 3,5-cyclic-nucleotide phosphodiesterase (EC 3.1.4.17, 3.1.4.53), encoded by HGNC:8772 or HGNC:8773 or HGNC:8774 or HGNC:8775 or HGNC:8776 or HGNC:8777 or HGNC:8778 or HGNC:8779 or HGNC:8780 or HGNC:8781 or HGNC:8782 or HGNC:8783 or HGNC:8791 or HGNC:8792 or HGNC:8793 or HGNC:8794.
- AMP(2-) + ATP(4-) <-> 2 ADP(3-) in the cytoplasm. adenylate kinase (EC 2.7.4.3), encoded by HGNC:20091 or HGNC:361 or HGNC:362 or HGNC:365.
- ATP(4-) + CMP(2-) <-> ADP(3-) + CDP(3-) in the cytoplasm. cytidylate kinase (CMP) (EC 2.7.4.14, 2.7.4.25), encoded by HGNC:18170.
- ATP(4-) + dCMP(2-) <-> ADP(3-) + dCDP(3-) in the cytoplasm. cytidylate kinase (dCMP) (EC 2.7.4.13, 2.7.4.14, 2.7.4.25), encoded by HGNC:18170.
- ATP(4-) + dGMP(2-) <-> ADP(3-) + dGDP(2-) in the cytoplasm. deoxyguanylate kinase (dGMP:ATP) (EC 2.7.4.12, 2.7.4.13, 2.7.4.8), encoded by HGNC:4693.
- ATP(4-) + GMP(2-) <-> ADP(3-) + GDP(3-) in the cytoplasm. guanylate kinase (GMP:ATP) (EC 2.7.4.8), encoded by HGNC:4693.
- ATP(4-) + GDP(3-) <-> ADP(3-) + GTP(4-) in the cytoplasm. nucleoside-diphosphate kinase (ATP:GDP) (EC 2.7.4.6), encoded by HGNC:20461 or HGNC:20567 or (HGNC:7849 and HGNC:7850) or HGNC:7851.
- ATP(4-) + UDP(3-) <-> ADP(3-) + UTP(4-) in the cytoplasm. nucleoside-diphosphate kinase (ATP:UDP) (EC 2.7.4.6), encoded by HGNC:20461 or HGNC:20567 or (HGNC:7849 and HGNC:7850) or HGNC:7851.
- ATP(4-) + CDP(3-) <-> ADP(3-) + CTP(4-) in the cytoplasm. nucleoside-diphosphate kinase (ATP:CDP) (EC 2.7.4.6), encoded by HGNC:20461 or HGNC:20567 or (HGNC:7849 and HGNC:7850) or HGNC:7851.
- ATP(4-) + dTDP(3-) <-> ADP(3-) + dTTP(4-) in the cytoplasm. nucleoside-diphosphate kinase (ATP:dTDP) (EC 2.7.4.6), encoded by HGNC:20461 or HGNC:20567 or (HGNC:7849 and HGNC:7850) or HGNC:7851.
- ATP(4-) + dGDP(2-) <-> ADP(3-) + dGTP in the cytoplasm. Nucleoside-diphosphate kinase (ATP:dGDP) (EC 2.7.4.6), encoded by HGNC:20461 or HGNC:20567 or (HGNC:7849 and HGNC:7850) or HGNC:7851.
- ATP(4-) + dUDP(3-) <-> ADP(3-) + dUTP in the cytoplasm. Nucleoside-diphosphate kinase (ATP:dUDP) (EC 2.7.4.6), encoded by HGNC:20461 or HGNC:20567 or (HGNC:7849 and HGNC:7850) or HGNC:7851.
- ATP(4-) + dCDP(3-) <-> ADP(3-) + dCTP in the cytoplasm. nucleoside-diphosphate kinase (ATP:dCDP) (EC 2.7.4.6), encoded by HGNC:20461 or HGNC:20567 or (HGNC:7849 and HGNC:7850) or HGNC:7851.
- ATP(4-) + dADP(3-) <-> ADP(3-) + dATP(4-) in the cytoplasm. Nucleoside-diphosphate kinase (ATP:dADP) (EC 2.7.4.6), encoded by HGNC:20461 or HGNC:20567 or (HGNC:7849 and HGNC:7850) or HGNC:7851.
- ADP(3-) + thioredoxin -> dADP(3-) + water + thioredoxin disulfide in the cytoplasm. ribonucleoside-diphosphate reductase (ADP) (EC 1.17.4.1), encoded by (HGNC:10451 and HGNC:10452) or HGNC:17296.
- ATP(4-) + UMP(2-) <-> ADP(3-) + UDP(3-) in the cytoplasm. UMP kinase (EC 2.7.4.14, 2.7.4.22, 2.7.4.4), encoded by HGNC:18170.
- thioredoxin + UDP(3-) -> dUDP(3-) + water + thioredoxin disulfide in the cytoplasm. ribonucleoside-diphosphate reductase (UDP) (EC 1.17.4.1), encoded by (HGNC:10451 and HGNC:10452) or HGNC:17296.
- GTP(4-) -> 3',5'-cyclic GMP(1-) + diphosphate(3-) in the cytoplasm. guanylate cyclase (EC 4.6.1.1, 4.6.1.2), encoded by (HGNC:4684 and HGNC:4687) or (HGNC:4685 and HGNC:4686) or (HGNC:4685 and HGNC:4687) or HGNC:4688 or HGNC:4689 or HGNC:4691 or HGNC:7943 or HGNC:7944.
- GDP(3-) + thioredoxin -> dGDP(2-) + water + thioredoxin disulfide in the cytoplasm. ribonucleoside-diphosphate reductase (GDP) (EC 1.17.4.1), encoded by (HGNC:10451 and HGNC:10452) or HGNC:17296.
- CDP(3-) + thioredoxin -> dCDP(3-) + water + thioredoxin disulfide in the cytoplasm. ribonucleoside-diphosphate reductase (CDP) (EC 1.17.4.1), encoded by (HGNC:10451 and HGNC:10452) or HGNC:17296.
- AMP(2-) + water -> adenosine + hydrogenphosphate in the cytoplasm. 5-nucleotidase (AMP) (EC 3.1.3.5), encoded by HGNC:17144 or HGNC:17818 or HGNC:17820 or HGNC:8022.
- adenosine + ATP(4-) -> ADP(3-) + AMP(2-) + proton in the cytoplasm. adenosine kinase (EC 2.7.1.20, 2.7.1.74), encoded by HGNC:257.
- adenosine + hydrogenphosphate <-> adenine + alpha-D-ribose 1-phosphate(2-) in the cytoplasm. purine-nucleoside phosphorylase (Adenosine) (EC 2.4.2.1), encoded by HGNC:7892.
- adenine + 5-O-phosphonato-alpha-D-ribofuranosyl diphosphate(5-) -> AMP(2-) + diphosphate(3-) in the cytoplasm. adenine phosphoribosyltransferase (EC 2.4.2.7, 2.4.2.8), encoded by HGNC:626.
- guanosine + hydrogenphosphate <-> guanine + alpha-D-ribose 1-phosphate(2-) in the cytoplasm. purine-nucleoside phosphorylase (Guanosine) (EC 2.4.2.1, 2.4.2.15), encoded by HGNC:7892.
- guanine + water + proton -> ammonium + 9H-xanthine in the cytoplasm. guanine deaminase (EC 3.5.4.3), encoded by HGNC:4212.
- hydrogenphosphate + xanthosine <-> alpha-D-ribose 1-phosphate(2-) + 9H-xanthine in the cytoplasm. purine-nucleoside phosphorylase (Xanthosine) (EC 2.4.2.-, 2.4.2.1), encoded by HGNC:7892.
- inosine + hydrogenphosphate <-> hypoxanthine + alpha-D-ribose 1-phosphate(2-) in the cytoplasm. purine-nucleoside phosphorylase (Inosine) (EC 2.4.2.1, 2.4.2.15), encoded by HGNC:7892.
- hypoxanthine + 5-O-phosphonato-alpha-D-ribofuranosyl diphosphate(5-) -> IMP(2-) + diphosphate(3-) in the cytoplasm. hypoxanthine phosphoribosyltransferase (Hypoxanthine) (EC 2.4.2.8), encoded by HGNC:5157.
- water + IMP(2-) -> inosine + hydrogenphosphate in the cytoplasm. 5-nucleotidase (IMP) (EC 3.1.3.5, 3.1.3.99), encoded by HGNC:17818 or HGNC:17820 or HGNC:8021 or HGNC:8022.
- ATP(4-) + inosine -> ADP(3-) + proton + IMP(2-) in the cytoplasm. insosine kinase (EC 2.7.1.73), no gene assigned.
- hydrogenphosphate + uridine <-> alpha-D-ribose 1-phosphate(2-) + uracil in the cytoplasm. pyrimidine-nucleoside phosphorylase (uracil) (EC 2.4.2.2, 2.4.2.3), encoded by HGNC:12576 or HGNC:23061.
- guanine + 5-O-phosphonato-alpha-D-ribofuranosyl diphosphate(5-) -> GMP(2-) + diphosphate(3-) in the cytoplasm. guanine phosphoribosyltransferase (EC 2.4.2.22, 2.4.2.7, 2.4.2.8), encoded by HGNC:5157.
- GMP(2-) + water -> guanosine + hydrogenphosphate in the cytoplasm. 5-nucleotidase (GMP) (EC 3.1.3.5), encoded by HGNC:17818 or HGNC:17820 or HGNC:8021 or HGNC:8022.
- ADP-D-ribose(2-) + water -> AMP(2-) + 2 proton + alpha-D-ribofuranose 5-phosphate in the cytoplasm. ADPribose diphosphatase (EC 3.6.1.13), encoded by HGNC:8052.
- ATP(4-) + proton + nicotinate D-ribonucleotide(2-) -> deamido-NAD(+) + diphosphate(3-) in the cytoplasm. nicotinate-nucleotide adenylyltransferase (EC 2.7.7.1, 2.7.7.18), encoded by HGNC:16789 or HGNC:17877 or HGNC:20989.
- water + 5'-xanthylate(2-) -> hydrogenphosphate + xanthosine in the cytoplasm. 5-nucleotidase (XMP) (EC 3.1.3.5), encoded by HGNC:17144 or HGNC:17818 or HGNC:17820 or HGNC:8021 or HGNC:8022.
- dCMP(2-) + water -> 2'-deoxycytidine + hydrogenphosphate in the cytoplasm. 5-nucleotidase (dCMP) (EC 3.1.3.5, 3.1.3.89), encoded by HGNC:17144 or HGNC:17818 or HGNC:17820 or HGNC:4678 or HGNC:8021.
- dAMP(2-) + water -> 2'-deoxyadenosine + hydrogenphosphate in the cytoplasm. 5-nucleotidase (dAMP) (EC 3.1.3.5, 3.1.3.89), encoded by HGNC:17144 or HGNC:17818 or HGNC:17820 or HGNC:8021 or HGNC:8022.
- dGMP(2-) + water -> 2'-deoxyguanosine + hydrogenphosphate in the cytoplasm. 5-nucleotidase (dGMP) (EC 3.1.3.5, 3.1.3.89), encoded by HGNC:17144 or HGNC:17818 or HGNC:17820 or HGNC:8021 or HGNC:8022.
- cytidine + water + proton -> ammonium + uridine in the cytoplasm. cytidine deaminase (EC 3.5.4.5), encoded by HGNC:1712 or HGNC:13203.
- ATP(4-) + uridine -> ADP(3-) + proton + UMP(2-) in the cytoplasm. uridine kinase (ATP:Uridine) (EC 2.7.1.213, 2.7.1.48), encoded by HGNC:12562 or HGNC:14859 or HGNC:15938.
- ATP(4-) + cytidine -> ADP(3-) + CMP(2-) + proton in the cytoplasm. ATPcytidine 5-phosphotransferase (EC 2.7.1.213, 2.7.1.48), encoded by HGNC:12562 or HGNC:14859.
- CMP(2-) + water -> cytidine + hydrogenphosphate in the cytoplasm. 5-nucleotidase (CMP) (EC 3.1.3.5, 3.1.3.91), encoded by HGNC:17144 or HGNC:17818 or HGNC:17820 or HGNC:8021 or HGNC:8022.
- dTMP(2-) + water -> hydrogenphosphate + thymidine in the cytoplasm. 5-nucleotidase (dTMP) (EC 3.1.3.35, 3.1.3.5, 3.1.3.89), encoded by HGNC:17144 or HGNC:17818 or HGNC:17820 or HGNC:8021 or HGNC:8022.
- ATP(4-) + thymidine -> ADP(3-) + dTMP(2-) + proton in the cytoplasm. thymidine kinase (ATP:thymidine) (EC 2.7.1.145, 2.7.1.21), encoded by HGNC:11830 or HGNC:11831.

Genes: HGNC:20091, HGNC:361, HGNC:362, HGNC:365, HGNC:21285, HGNC:232, HGNC:233, HGNC:234, HGNC:235, HGNC:236, HGNC:237, HGNC:238, HGNC:239, HGNC:240, HGNC:257, HGNC:8052, HGNC:626, HGNC:1712, HGNC:13203, HGNC:12562, HGNC:14859, HGNC:18170, HGNC:4693, HGNC:4684, HGNC:4687, HGNC:4685, HGNC:4686, HGNC:4688, HGNC:4689, HGNC:4691, HGNC:7943, HGNC:7944, HGNC:4212, HGNC:5157, HGNC:20461, HGNC:20567, HGNC:7849, HGNC:7850, HGNC:7851, HGNC:16789, HGNC:17877, HGNC:20989, HGNC:17144, HGNC:17818, HGNC:17820, HGNC:8021, HGNC:8022, HGNC:4678, HGNC:8772, HGNC:8773, HGNC:8774, HGNC:8775, HGNC:8776, HGNC:8777, HGNC:8778, HGNC:8779, HGNC:8780, HGNC:8781, HGNC:8782, HGNC:8783, HGNC:8791, HGNC:8792, HGNC:8793, HGNC:8794, HGNC:7892, HGNC:12576, HGNC:23061, HGNC:10451, HGNC:10452, HGNC:17296, HGNC:11830, HGNC:11831, HGNC:15938